A KEGG organism pathway
Organism: Providencia stuartii ATCC 33672 (Prokaryotes > Bacteria > Enterobacteria > Providencia)
Projected from a reference pathway through KEGG orthologs, so not all of it need apply to this organism.

[Genes]
DR96_187: glycosyl hydrolase family 20, catalytic domain protein [K12373; EC 3.2.1.52]
chb (DR96_2383): chitobiase [K12373; EC 3.2.1.52]

This pathway is Other glycan degradation - Providencia stuartii ATCC 33672.
KEGG pathway psx00511
Class: Metabolism > Glycan biosynthesis and metabolism
